AGORA2 Cronobacter sakazakii SP291: Miscellaneous
Organism: Cronobacter sakazakii SP291
19 reactions and 37 genes.

1. ADP:alpha-D-aldose-1-phosphate adenylyltransferase (AAPAT)
   ADP + beta-L-Aldose 1-phosphate <=> ADP-aldose + phosphate  (cytosol)
   Genes: WP_004387919.1

2. Amide hydrolase (AMDH)
   Amide + H2O <=> R total + Ammonium  (cytosol)
   Genes: CSSP291_RS17625 or WP_004386943.1

3. cyclic 2,3-diphosphoglycerate synthase (CSDPGS)
   2,3-bisphosphonato-D-glycerate(5-) + ATP + H+ <=> ADP + Cyclic 2,3-bisphospho-D-glycerate + phosphate  (cytosol)
   Genes: ispF or CSSP291_RS02745

4. D-Glyceraldehyde 3-phosphate phosphatase (GLYALDPP)
   L-arginine + Glyceraldehyde 3-phosphate <=> H+ + L-N2-(2-Carboxyethyl)arginine + phosphate  (cytosol)
   Genes: CSSP291_RS16525 or murA

5. Carboxylic Acid Dissociation (H2CO3D), EC 4.2.1.1
   CO2 + H2O <=> H+ + Bicarbonate  (cytosol)
   Genes: (CSSP291_RS13970 or CsakCS931_RS11600 or CSSP291_RS14725) or can
   MetaNetX MNXR2856

6. Peptidylproline Cis-Trans-Isomerase (HMR_9492), EC 5.2.1.8
   Peptidylproline-(Omega=0) <=> Peptidylproline-(Omega=180)  (cytosol)
   Genes: WP_015386952.1 or slyD
   Rhea 16240; KEGG R04273

7. S-Adenosyl-L-Methionine:tRNA Guanine N7-Methyltransferase; (HMR_9520), EC 2.1.1.33
   tRNA-Containing-N7-Methylguanine + S-Adenosyl-L-homocysteine + H+ <=> tRNA-Guanine + S-Adenosyl-L-methionine  (cytosol)
   Genes: WP_050542920.1
   Rhea 42711; KEGG R00600

8. S-Adenosyl-L-Methionine:2- (3-Carboxy-3-Aminopropyl)-L-Histidine Methyltransferase (HMR_9549), EC 2.1.1.98
   Peptide-2-[3-Carboxy-3-(Methylammonio)Propyl]-L-Histidine + S-Adenosyl-L-homocysteine + H+ <=> Peptide-2-(3-Carboxy-3-Aminopropyl)-L-Histidine + S-Adenosyl-L-methionine  (cytosol)
   Genes: WP_004385666.1
   Rhea 36422; KEGG R04481

9. S-Adenosyl-L-methionine:tRNA-uridine 3-(3-amino-3-carboxypropyl)transferase (UACPT)
   tRNA-Uridine + S-Adenosyl-L-methionine <=> 5-Methylthioadenosine + 5 H+ + tRNA 3-(3-amino-3-carboxypropyl)-uridine  (cytosol)
   Genes: CSSP291_RS01575

10. Aminoacyl-tRNA Aminoacylhydrolase (HMR_9522), EC 3.1.1.29
   N-Substituted-Aminoacyl-tRNA + H2O => N-Substituted-Amino-Acid + tRNA  (cytosol)
   Genes: CSSP291_RS17285 or CSSP291_RS18115 or CSSP291_RS18135
   Rhea 54451; KEGG R04238

11. 2-Oxo-acid carboxy-lyase (OACL)
   2-Oxocarboxylate + H+ <=> Aldehyde + CO2  (cytosol)
   Genes: CSSP291_RS04185

12. primary_alcohol:NAD+ oxidoreductase (POHNADOR)
   Primary alcohol + NAD+ <=> Aldehyde + H+ + NADH  (cytosol)
   Genes: WP_004388073.1 or WP_007866174.1 or CSSP291_RS07420 or CSSP291_RS15950 or CSSP291_RS17915 or CSSP291_RS08850 or WP_004385373.1 or CSSP291_RS08125

13. alcohol:NAD+ oxidoreductase (OHNADOR)
   2-Hydroxymethylnaphthalene + NAD+ <=> 2-Naphthaldehyde + H+ + NADH  (cytosol)
   Genes: CSSP291_RS08125 or WP_004385373.1 or CSSP291_RS08850 or CSSP291_RS17915 or CSSP291_RS07420 or CSSP291_RS15950 or WP_007866174.1 or WP_004388073.1

14. alcohol:NAD+ oxidoreductase (OHOR)
   1-Hydroxymethylnaphthalene + NAD+ <=> 1-Naphthaldehyde + H+ + NADH  (cytosol)
   Genes: CSSP291_RS08125 or CSSP291_RS08850 or WP_004385373.1 or CSSP291_RS17915 or CSSP291_RS07420 or CSSP291_RS15950 or WP_007866174.1 or WP_004388073.1

15. Orthophosphoric-monoester phosphohydrolase (alkaline optimum) (OPMEPH)
   H2O + Phosphate monoester <=> H+ + alcohol + phosphate  (cytosol)
   Genes: CsakCS931_RS06555 or yidA

16. NAD+:peptide-diphthamide N-(ADP-D-ribosyl)transferase (PDT)
   NAD+ + Peptide diphthamide <=> H+ + Nicotinamide + Peptide N-(ADP-D-ribosyl)diphthamide  (cytosol)
   Genes: WP_015387011.1 or CSSP291_RS15480

17. [Acetyl-CoA carboxylase] phosphate phosphohydrolase (PPH)
   [Acetyl-CoA carboxylase] phosphate + H2O <=> [Acetyl-CoA carboxylase] + H+ + phosphate  (cytosol)
   Genes: wzb

18. Peroxidase (Multiple Substrates) (PRDX), EC 1.11.1.21, 1.11.1.6, 1.11.1.7
   Hydrogen peroxide + methanol => formaldehyde + 2 H2O  (cytosol)
   Genes: (CSSP291_RS10080 or CSSP291_RS01945 or WP_007849432.1) or (CSSP291_RS01945 or WP_004387573.1)
   Rhea 30694; KEGG R00602; MetaNetX MNXR103159

19. Secondary_alcohol:NAD+ oxidoreductase (SOHOR)
   Secondary alcohol + NAD+ <=> H+ + Ketone + NADH  (cytosol)
   Genes: WP_004385373.1 or CSSP291_RS08850 or CSSP291_RS08125 or CSSP291_RS07420 or CSSP291_RS15950 or CSSP291_RS17915 or WP_007866174.1 or WP_004388073.1

Genes: WP_004387919.1, CSSP291_RS17625, WP_004386943.1, ispF, CSSP291_RS02745, CSSP291_RS16525, murA, CSSP291_RS13970, CsakCS931_RS11600, CSSP291_RS14725, can, WP_015386952.1, slyD, WP_050542920.1, CSSP291_RS17285, CSSP291_RS18115, CSSP291_RS18135, WP_004385666.1, CSSP291_RS04185, CSSP291_RS08125, WP_004385373.1, CSSP291_RS08850, CSSP291_RS17915, CSSP291_RS07420, CSSP291_RS15950, WP_007866174.1, WP_004388073.1, CsakCS931_RS06555, yidA, WP_015387011.1, CSSP291_RS15480, wzb, CSSP291_RS10080, CSSP291_RS01945, WP_007849432.1, WP_004387573.1, CSSP291_RS01575